# Cardiolipin Biosynthesis CL(18:0/22:5(4Z,7Z,10Z,13Z,16Z)/18:2(9Z,12Z)/18:2(9Z,12Z)) (SMP0069757, PW070771)

Organism: Mus musculus
Category: Metabolite Pathway / Metabolic
Propagated by homology from SMP0028301

## Summary
Cardiolipin (CL) is an important component of the inner mitochondrial membrane where it constitutes about 20% of the total lipid composition. It is essential for the optimal function of numerous enzymes that are involved in mitochondrial energy metabolism (Wikipedia). Cardiolipin biosynthesis occurs mainly in the mitochondria, but there also exists an alternative synthesis route for CDP-diacylglycerol that takes place in the endoplasmic reticulum. This second route may supplement this pathway. All membrane-localized enzymes are coloured dark green in the image. First, dihydroxyacetone phosphate (or glycerone phosphate) from glycolysis is used by the cytosolic enzyme glycerol-3-phosphate dehydrogenase [NAD(+)] to synthesize sn-glycerol 3-phosphate. Second, the mitochondrial outer membrane enzyme glycerol-3-phosphate acyltransferase esterifies an acyl-group to the sn-1 position of sn-glycerol 3-phosphate to form 1-acyl-sn-glycerol 3-phosphate (lysophosphatidic acid or LPA). Third, the enzyme 1-acyl-sn-glycerol-3-phosphate acyltransferase converts LPA into phosphatidic acid (PA or 1,2-diacyl-sn-glycerol 3-phosphate) by esterifying an acyl-group to the sn-2 position of the glycerol backbone. PA is then transferred to the inner mitochondrial membrane to continue cardiolipin synthesis. Fourth, magnesium-dependent phosphatidate cytidylyltransferase catalyzes the conversion of PA into CDP-diacylglycerol. Fifth, CDP-diacylglycerol--glycerol-3-phosphate 3-phosphatidyltransferase synthesizes phosphatidylglycerophosphate (PGP). Sixth, phosphatidylglycerophosphatase and protein-tyrosine phosphatase dephosphorylates PGP to form phosphatidylglycerol (PG). Last, cardiolipin synthase catalyzes the synthesis of cardiolipin by transferring a phosphatidyl group from a second CDP-diacylglycerol to PG. It requires a divalent metal cation cofactor.

## Proteins
Glycerol-3-phosphate acyltransferase 1, mitochondrial (Gpam, Q61586); Phosphatidylglycerophosphatase and protein-tyrosine phosphatase 1 (Ptpmt1, Q66GT5); CDP-diacylglycerol--glycerol-3-phosphate 3-phosphatidyltransferase, mitochondrial (Pgs1, Q8BHF7); Phosphatidate cytidylyltransferase 2 (Cds2, Q99L43); 1-acyl-sn-glycerol-3-phosphate acyltransferase epsilon (Agpat5, Q9D1E8); Cardiolipin synthase (CMP-forming) (Crls1, Q80ZM8); Glycerol-3-phosphate dehydrogenase [NAD(+)], cytoplasmic (Gpd1, P13707)

## Metabolites
CDP-DG(18:0/22:5(4Z,7Z,10Z,13Z,16Z)); CDP-DG(18:2(9Z,12Z)/18:2(9Z,12Z)); CL(18:0/22:5(4Z,7Z,10Z,13Z,16Z)/18:2(9Z,12Z)/18:2(9Z,12Z)); Coenzyme A; Cytidine monophosphate; Cytidine triphosphate; Dihydroxyacetone phosphate; Glycerol 3-phosphate; Hydrogen Ion; LPA(18:0/0:0); NAD; NADH; Osbondoyl-CoA; PA(18:0/22:5(4Z,7Z,10Z,13Z,16Z)); PG(18:0/22:5(4Z,7Z,10Z,13Z,16Z)); PGP(18:0/22:5(4Z,7Z,10Z,13Z,16Z)); Phosphate; Pyrophosphate; Stearoyl-CoA; Water

## Reactions and transport
1. NADH + Dihydroxyacetone phosphate + Hydrogen Ion => NAD + Glycerol 3-phosphate; catalysed by Glycerol-3-phosphate dehydrogenase [NAD(+)], cytoplasmic (Gpd1)
2. Stearoyl-CoA + Glycerol 3-phosphate => Coenzyme A + LPA(18:0/0:0); catalysed by Glycerol-3-phosphate acyltransferase 1, mitochondrial (Gpam)
3. Osbondoyl-CoA + LPA(18:0/0:0) => Coenzyme A + PA(18:0/22:5(4Z,7Z,10Z,13Z,16Z)); catalysed by 1-acyl-sn-glycerol-3-phosphate acyltransferase epsilon (Agpat5)
4. Transport: PA(18:0/22:5(4Z,7Z,10Z,13Z,16Z)) [Mitochondrial Outer Membrane] => PA(18:0/22:5(4Z,7Z,10Z,13Z,16Z)) [Mitochondrial Inner Membrane]
5. Cytidine triphosphate + PA(18:0/22:5(4Z,7Z,10Z,13Z,16Z)) => CDP-DG(18:0/22:5(4Z,7Z,10Z,13Z,16Z)) + Pyrophosphate; catalysed by Phosphatidate cytidylyltransferase 2 (Cds2); EC 2.7.7.41
6. CDP-DG(18:0/22:5(4Z,7Z,10Z,13Z,16Z)) + Glycerol 3-phosphate => Cytidine monophosphate + PGP(18:0/22:5(4Z,7Z,10Z,13Z,16Z)); catalysed by CDP-diacylglycerol--glycerol-3-phosphate 3-phosphatidyltransferase, mitochondrial (Pgs1); EC 2.7.8.5
7. Water + PGP(18:0/22:5(4Z,7Z,10Z,13Z,16Z)) => PG(18:0/22:5(4Z,7Z,10Z,13Z,16Z)) + Phosphate; catalysed by Phosphatidylglycerophosphatase and protein-tyrosine phosphatase 1 (Ptpmt1)
8. CDP-DG(18:2(9Z,12Z)/18:2(9Z,12Z)) + PG(18:0/22:5(4Z,7Z,10Z,13Z,16Z)) => Cytidine monophosphate + CL(18:0/22:5(4Z,7Z,10Z,13Z,16Z)/18:2(9Z,12Z)/18:2(9Z,12Z)); catalysed by Cardiolipin synthase (CMP-forming) (Crls1)

## Linked pathways
Glycolysis via Dihydroxyacetone phosphate

## References
PMID 22409430